# Metabolic pathways - Paraburkholderia acidiphila (part 8 of 11)
KEGG pathway pacp01100
Organism: Paraburkholderia acidiphila (Prokaryotes > Bacteria > Betaproteobacteria > Paraburkholderia)
The steps and any description are KEGG's general ones. This genome's genes are matched to them by orthology.

Further reactions:
alpha-D-Ribose 1-methylphosphonate 5-triphosphate <=> alpha-D-Ribose 1-methylphosphonate 5-phosphate. alpha-D-Ribose 1-methylphosphonate 5-triphosphate + H2O <=> alpha-D-Ribose 1-methylphosphonate 5-phosphate + Diphosphate (R10186, EC 3.6.1.63). Catalysed by alpha-D-ribose 1-methylphosphonate 5-triphosphate diphosphatase: FAZ97_24200.
alpha-D-Ribose 1-methylphosphonate 5-phosphate <=> alpha-D-Ribose 1,2-cyclic phosphate 5-phosphate. alpha-D-Ribose 1-methylphosphonate 5-phosphate + S-Adenosyl-L-methionine + Reduced acceptor <=> alpha-D-Ribose 1,2-cyclic phosphate 5-phosphate + Methane + L-Methionine + 5'-Deoxyadenosine + Acceptor (R10204, EC 4.7.1.1). Catalysed by alpha-D-ribose 1-methylphosphonate 5-phosphate C-P lyase: FAZ97_24215.
D-Ribose 1,5-bisphosphate <=> 5-Phospho-alpha-D-ribose 1-diphosphate. D-Ribose 1,5-bisphosphate + ATP <=> 5-Phospho-alpha-D-ribose 1-diphosphate + ADP (R06836, EC 2.7.4.23). Catalysed by ribose 1,5-bisphosphokinase: phnN (FAZ97_24245).
Methylglyoxal <=> Pyruvate. Methylglyoxal + NAD+ + H2O <=> Pyruvate + NADH + H+ (R00203, EC 1.2.1.22). Catalysed by lactaldehyde dehydrogenase / glycolaldehyde dehydrogenase: aldA.
Pyruvate <=> (R)-Lactate. (R)-Lactate + 2 Ferricytochrome c <=> Pyruvate + 2 Ferrocytochrome c + 2 H+ (R00197, EC 1.1.2.4). Catalysed by D-lactate dehydrogenase (cytochrome): FAZ97_02340.
Acetyl phosphate <=> Acetate. Acetyl phosphate + H2O <=> Acetate + Orthophosphate (R00317, EC 3.6.1.7). Catalysed by acylphosphatase: FAZ97_23665.
Pyruvate <=> Acetyl-CoA. Pyruvate + CoA + NAD+ <=> Acetyl-CoA + CO2 + NADH + H+ (R00209, EC 1.2.1.104). Catalysed by pyruvate dehydrogenase E1 component: aceE (FAZ97_05600); dihydrolipoyl dehydrogenase: lpdA, FAZ97_26180; pyruvate dehydrogenase E2 component (dihydrolipoyllysine-residue acetyltransferase): aceF (FAZ97_05605), FAZ97_07585.
Pyruvate <=> (R)-Lactate. (R)-Lactate + Acceptor <=> Pyruvate + Reduced acceptor (R00297, EC 1.1.99.6). Catalysed by D-lactate dehydrogenase: FAZ97_21580.
Pyruvate <=> (S)-Lactate. (S)-Lactate + NAD+ <=> Pyruvate + NADH + H+ (R00703, EC 1.1.1.27). Catalysed by L-lactate dehydrogenase: FAZ97_16540.
Pyruvate <=> (R)-Lactate. (R)-Lactate + NAD+ <=> Pyruvate + NADH + H+ (R00704, EC 1.1.1.28). Catalysed by D-lactate dehydrogenase (quinone): FAZ97_20030; D-lactate dehydrogenase: FAZ97_30100.
Pyruvate <=> L-Cysteine. L-Cysteine + H2O <=> Hydrogen sulfide + Pyruvate + Ammonia (R00782, EC 4.4.1.13). Catalysed by cysteine-S-conjugate beta-lyase: FAZ97_07400.
L-Cystine <=> Thiocysteine. L-Cystine + H2O <=> Pyruvate + Ammonia + Thiocysteine (R02408, EC 4.4.1.13). Catalysed by cysteine-S-conjugate beta-lyase: FAZ97_07400.
L-Cysteate <=> 3-Sulfopyruvate. L-Cysteate + 2-Oxoglutarate <=> 3-Sulfopyruvate + L-Glutamate (R02433, EC 2.6.1.1). Catalysed by aspartate aminotransferase: FAZ97_16750.
L-Cysteate <=> Pyruvate. L-Cysteate + H2O <=> Pyruvate + HSO3- + Ammonia (R07634, EC 4.4.1.25). Catalysed by L-cysteate sulfo-lyase: FAZ97_32470.
Pyruvate <=> D-Alanine. D-Alanine + 2-Oxoglutarate <=> Pyruvate + D-Glutamate (R01148, EC 2.6.1.21). Catalysed by D-alanine transaminase: FAZ97_01125.
D-Alanine <=> D-Alanyl-D-alanine. ATP + 2 D-Alanine <=> ADP + Orthophosphate + D-Alanyl-D-alanine (R01150, EC 6.3.2.4). Catalysed by D-alanine-D-alanine ligase: FAZ97_12360.
Pyruvate <=> D-Alanine. D-Amino acid + Pyruvate <=> 2-Oxo acid + D-Alanine (R01344, EC 2.6.1.21). Catalysed by D-alanine transaminase: FAZ97_01125.
Pyruvate <=> Mercaptopyruvate. Mercaptopyruvate + Thioredoxin <=> Hydrogen sulfide + Pyruvate + Thioredoxin disulfide (R03105, EC 2.8.1.2). Catalysed by thiosulfate/3-mercaptopyruvate sulfurtransferase: FAZ97_21975.
L-Cysteine <=> D-Cysteine (R00903, EC 5.1.1.10). Catalysed by amino-acid racemase: FAZ97_05565.
Pyruvate <=> Acetate. Pyruvate + Ubiquinone + H2O <=> Acetate + Ubiquinol + CO2 (R03145, EC 1.2.5.1). Catalysed by pyruvate dehydrogenase (quinone): poxB (FAZ97_10895).
3-Sulfinylpyruvate <=> 3-Sulfino-L-alanine. 3-Sulfino-L-alanine + 2-Oxoglutarate <=> 3-Sulfinylpyruvate + L-Glutamate (R02619, EC 2.6.1.1). Catalysed by aspartate aminotransferase: FAZ97_16750.
3-Sulfino-L-alanine <=> Sulfur dioxide. 3-Sulfino-L-alanine <=> L-Alanine + Sulfur dioxide (R00863, EC 4.1.1.12). Catalysed by aspartate 4-decarboxylase: FAZ97_02760.
L-Cysteine + [Enzyme]-cysteine <=> [Enzyme]-S-sulfanylcysteine. [Enzyme]-cysteine + L-Cysteine <=> [Enzyme]-S-sulfanylcysteine + L-Alanine (R07460, EC 2.8.1.7). Catalysed by cysteine desulfurase: FAZ97_05665, FAZ97_30735.
Pyruvate <=> (R)-Lactate. (R)-Lactate + Quinone <=> Pyruvate + Hydroquinone (R11591, EC 1.1.5.12). Catalysed by D-lactate dehydrogenase (quinone): FAZ97_20030.
Mercaptopyruvate <=> L-Cysteine. L-Cysteine + 2-Oxoglutarate <=> Mercaptopyruvate + Glutamate (R00896, EC 2.6.1.1). Catalysed by aspartate aminotransferase: FAZ97_16750.
Phosphoenolpyruvate <=> Pyruvate. Nucleoside triphosphate + Pyruvate <=> NDP + Phosphoenolpyruvate (R02320, EC 2.7.1.40). Catalysed by pyruvate kinase: pyk.
Oxaloacetate <=> L-Aspartate. L-Aspartate + H2O + Oxygen <=> Oxaloacetate + Ammonia + Hydrogen peroxide (R00357, EC 1.4.3.16). Catalysed by L-aspartate oxidase: nadB.
Glyoxylate <=> Glycolate. Glycolate + NAD+ <=> Glyoxylate + NADH + H+ (R00717, EC 1.1.1.29). Catalysed by glycerate dehydrogenase: FAZ97_17875.
2-Oxoglutarate <=> Succinyl-CoA. 2-Oxoglutarate + CoA + NAD+ <=> Succinyl-CoA + CO2 + NADH + H+ (R08549, EC 1.2.1.105). Catalysed by 2-oxoglutarate dehydrogenase E1 component: FAZ97_08210; dihydrolipoyl dehydrogenase: lpdA, FAZ97_26180; 2-oxoglutarate dehydrogenase E2 component (dihydrolipoamide succinyltransferase): odhB.
D-Glutamate <=> D-Glutamine. D-Glutamine + H2O <=> D-Glutamate + Ammonia (R01579, EC 3.5.1.2). Catalysed by glutaminase: FAZ97_20395.
L-Glutamine <=> D-Glutamine (R00579, EC 5.1.1.10). Catalysed by amino-acid racemase: FAZ97_05565.
(3S)-Citramalyl-CoA <=> (S)-2-Methylmalate. Succinyl-CoA + (S)-2-Methylmalate <=> Succinate + (3S)-Citramalyl-CoA (R03154, EC 2.8.3.22). Catalysed by itaconate CoA-transferase: FAZ97_08805.
trans,trans-Farnesyl diphosphate <=> Squalene. 2 trans,trans-Farnesyl diphosphate + NADPH + H+ <=> Squalene + 2 Diphosphate + NADP+ (R06223, EC 2.5.1.21). Catalysed by farnesyl-diphosphate farnesyltransferase: FAZ97_17710.
Long-chain acyl-[acyl-carrier protein] <=> 5'-Methylthioadenosine. Acyl-[acyl-carrier protein] + S-Adenosyl-L-methionine <=> Acyl-carrier protein + 5'-Methylthioadenosine + N-Acyl-L-homoserine lactone (R08940, EC 2.3.1.184). Catalysed by acyl homoserine lactone synthase: FAZ97_17925.
Succinate semialdehyde <=> 2,4-Dihydroxyhept-2-enedioate. Succinate semialdehyde + Pyruvate <=> 2,4-Dihydroxyhept-2-enedioate (R01647, EC 4.1.2.52). Catalysed by 4-hydroxy-2-oxoheptanedioate aldolase: hpaI (FAZ97_23315), FAZ97_34665.
4-Hydroxybutanoic acid <=> Succinate semialdehyde. 4-Hydroxybutanoic acid + NAD+ <=> Succinate semialdehyde + NADH + H+ (R01644, EC 1.1.1.61). Catalysed by 4-hydroxybutyrate dehydrogenase: FAZ97_29950.
4-Hydroxybutanoic acid <=> 4-Hydroxybutyryl-CoA. 4-Hydroxybutanoic acid + Acetyl-CoA <=> 4-Hydroxybutyryl-CoA + Acetate (R05336, EC 2.8.3.-). Catalysed by 4-hydroxybutyrate CoA-transferase: FAZ97_08850.
2-Hydroxy-2,4-pentadienoate <=> 2-Hydroxy-6-oxonona-2,4-diene-1,9-dioate. 2-Hydroxy-2,4-pentadienoate + Succinate <=> 2-Hydroxy-6-oxonona-2,4-diene-1,9-dioate + H2O (R02603, EC 3.7.1.14). Catalysed by 2-hydroxy-6-oxonona-2,4-dienedioate hydrolase: FAZ97_22970.
2-Methylpropanoyl-CoA <=> 2-Methylprop-2-enoyl-CoA. 2-Methylpropanoyl-CoA + Acceptor <=> 2-Methylprop-2-enoyl-CoA + Reduced acceptor (R02661, EC 1.3.8.7). Catalysed by acyl-CoA dehydrogenase: FAZ97_03040, FAZ97_04675, FAZ97_08810, FAZ97_09575, FAZ97_19905, FAZ97_21545, FAZ97_21870, FAZ97_33245.
2-Methylprop-2-enoyl-CoA <=> (S)-3-Hydroxyisobutyryl-CoA. 2-Methylprop-2-enoyl-CoA + H2O <=> (S)-3-Hydroxyisobutyryl-CoA (R04224, EC 4.2.1.17). Catalysed by enoyl-CoA hydratase: FAZ97_12470.
(S)-3-Hydroxyisobutyrate <=> (S)-Methylmalonate semialdehyde. (S)-3-Hydroxyisobutyrate + NAD+ <=> (S)-Methylmalonate semialdehyde + NADH + H+ (R05066, EC 1.1.1.31). Catalysed by 3-hydroxyisobutyrate dehydrogenase: mmsB (FAZ97_17705).
(S)-Methylmalonate semialdehyde <=> Propanoyl-CoA. (S)-Methylmalonate semialdehyde + CoA + NAD+ <=> Propanoyl-CoA + CO2 + NADH + H+ (R00935, EC 1.2.1.27). Catalysed by malonate-semialdehyde dehydrogenase (acetylating) / methylmalonate-semialdehyde dehydrogenase: mmsA.
(S)-Methylmalonate semialdehyde <=> Methylmalonate. (S)-Methylmalonate semialdehyde + NAD+ + H2O <=> Methylmalonate + NADH + H+ (R03869, EC 1.2.1.3). Catalysed by aldehyde dehydrogenase (NAD+): FAZ97_03825, FAZ97_06575, FAZ97_09545, FAZ97_24735, FAZ97_24910, FAZ97_25175.
(S)-Methylmalonate semialdehyde <=> L-3-Aminoisobutanoate. L-Alanine + (S)-Methylmalonate semialdehyde <=> Pyruvate + L-3-Aminoisobutanoate (R04187, EC 2.6.1.18). Catalysed by beta-alanine--pyruvate transaminase: FAZ97_18000.
D-Phenylalanine <=> Phenylpyruvate. D-Phenylalanine + H2O + Quinone <=> Phenylpyruvate + Ammonia + Hydroquinone (R01374, EC 1.4.5.1). Catalysed by D-amino-acid dehydrogenase: FAZ97_10145, FAZ97_12890, FAZ97_22640, FAZ97_23050, FAZ97_33890, FAZ97_34255.
Phenylpyruvate <=> 2-Hydroxyphenylacetate. Phenylpyruvate + Oxygen <=> 2-Hydroxyphenylacetate + CO2 (R01372, EC 1.13.11.27). Catalysed by 4-hydroxyphenylpyruvate dioxygenase: hppD, FAZ97_18500.
D-Phenylalanine <=> Phenylpyruvate. D-Phenylalanine + 2-Oxoglutarate <=> Phenylpyruvate + D-Glutamate (R01582, EC 2.6.1.21). Catalysed by D-alanine transaminase: FAZ97_01125.
2-Phenylacetamide <=> Phenylacetic acid. 2-Phenylacetamide + H2O <=> Phenylacetic acid + Ammonia (R02540, EC 3.5.1.4). Catalysed by amidase: FAZ97_00550, FAZ97_15385, FAZ97_15460, FAZ97_18240, FAZ97_22430, FAZ97_25995, FAZ97_30035.
Phenylacetic acid <=> Phenylacetaldehyde. Phenylacetaldehyde + NAD+ + H2O <=> Phenylacetic acid + NADH + H+ (R02536, EC 1.2.1.39). Catalysed by phenylacetaldehyde dehydrogenase: FAZ97_08950, FAZ97_18190.
Benzene-1,2,4-triol <=> 2-Maleylacetate. Benzene-1,2,4-triol + Oxygen <=> 2-Maleylacetate (R03891, EC 1.13.11.37). Catalysed by hydroxyquinol 1,2-dioxygenase: FAZ97_24900, FAZ97_34765.
Benzene-1,2,4-triol <=> 3-Hydroxy-cis,cis-muconate. Benzene-1,2,4-triol + Oxygen <=> 3-Hydroxy-cis,cis-muconate (R04061, EC 1.13.11.37). Catalysed by hydroxyquinol 1,2-dioxygenase: FAZ97_24900, FAZ97_34765.
2,5-Dihydroxybenzoate <=> Maleylpyruvate. 2,5-Dihydroxybenzoate + Oxygen <=> Maleylpyruvate (R02656, EC 1.13.11.4). Catalysed by gentisate 1,2-dioxygenase: gtdA (FAZ97_33160).
3-Fumarylpyruvate <=> Fumarate + Pyruvate. 3-Fumarylpyruvate + H2O <=> Fumarate + Pyruvate (R01085, EC 3.7.1.20, 3.7.1.5). Catalysed by acylpyruvate hydrolase: FAZ97_19165; fumarylpyruvate hydrolase: FAZ97_01435, FAZ97_33165.
L-Phenylalanine <=> 2-Phenylacetamide. L-Phenylalanine + Oxygen <=> 2-Phenylacetamide + CO2 (R00698, EC 1.11.1.21). Catalysed by catalase-peroxidase: katG (FAZ97_33075).
L-Phenylalanine <=> L-Tyrosine. Tetrahydrobiopterin + L-Phenylalanine + Oxygen <=> Dihydrobiopterin + L-Tyrosine + H2O (R01795, EC 1.14.16.1). Catalysed by phenylalanine-4-hydroxylase: FAZ97_14220.
4-Hydroxyphenylacetaldehyde <=> 4-Hydroxyphenylacetate. 4-Hydroxyphenylacetaldehyde + NAD+ + H2O <=> 4-Hydroxyphenylacetate + NADH + H+ (R02695, EC 1.2.1.39). Catalysed by phenylacetaldehyde dehydrogenase: FAZ97_08950, FAZ97_18190.
Mandelonitrile <=> Prunasin. Prunasin + H2O <=> Mandelonitrile + D-Glucose (R02558, EC 3.2.1.21). Catalysed by beta-glucosidase: FAZ97_27690, FAZ97_31055; beta-glucosidase: FAZ97_06845, FAZ97_29090.
Prunasin <=> Amygdalin. Prunasin + D-Glucose <=> Amygdalin + H2O (R02985, EC 3.2.1.21). Catalysed by beta-glucosidase: FAZ97_27690, FAZ97_31055; beta-glucosidase: FAZ97_06845, FAZ97_29090.
Quercetin <=> Isoquercitrin. Isoquercitrin + H2O <=> Quercetin + beta-D-Glucose (R13065, EC 3.2.1.21). Catalysed by beta-glucosidase: FAZ97_27690, FAZ97_31055; beta-glucosidase: FAZ97_06845, FAZ97_29090.
Feruloyl-CoA <=> 4-Hydroxy-3-methoxyphenyl-beta-hydroxypropanoyl-CoA. Feruloyl-CoA + H2O <=> 4-Hydroxy-3-methoxyphenyl-beta-hydroxypropanoyl-CoA (R05772, EC 4.1.2.61). Catalysed by feruloyl-CoA hydratase/lyase: FAZ97_28995.
4-Hydroxy-3-methoxyphenyl-beta-hydroxypropanoyl-CoA <=> 4-Hydroxy-3-methoxy-benzaldehyde. 4-Hydroxy-3-methoxyphenyl-beta-hydroxypropanoyl-CoA <=> 4-Hydroxy-3-methoxy-benzaldehyde + Acetyl-CoA (R05773, EC 4.1.2.61). Catalysed by feruloyl-CoA hydratase/lyase: FAZ97_28995.
4-Hydroxy-3-methoxy-benzaldehyde <=> Vanillate. 4-Hydroxy-3-methoxy-benzaldehyde + NAD+ + H2O <=> Vanillate + NADH + H+ (R05699, EC 1.2.1.67). Catalysed by vanillin dehydrogenase: FAZ97_28990.
Ferulate <=> Feruloyl-CoA. Ferulate + CoA + ATP <=> Feruloyl-CoA + Products of ATP breakdown (R05744, EC 6.2.1.34). Catalysed by trans-feruloyl-CoA synthase: FAZ97_09570, FAZ97_28985, FAZ97_33760.
4-Coumaryl alcohol <=> p-Hydroxyphenyl lignin (R04007, EC 1.11.1.21). Catalysed by catalase-peroxidase: katG.
Coniferyl alcohol <=> Guaiacyl lignin (R02596, EC 1.11.1.21). Catalysed by catalase-peroxidase: katG.
Sinapyl alcohol <=> Syringyl lignin (R03919, EC 1.11.1.21). Catalysed by catalase-peroxidase: katG.
Itaconate <=> Itaconyl-CoA. ATP + Itaconate + CoA <=> ADP + Orthophosphate + Itaconyl-CoA (R02404, EC 6.2.1.5). Catalysed by succinyl-CoA synthetase alpha subunit: sucD, FAZ97_15570; succinyl-CoA synthetase beta subunit: sucC, FAZ97_15575.
Itaconate <=> Itaconyl-CoA. Succinyl-CoA + Itaconate <=> Succinate + Itaconyl-CoA (R02407, EC 2.8.3.-). Catalysed by itaconate CoA-transferase: FAZ97_08805.
Glycerone phosphate <=> Methylglyoxal. Glycerone phosphate <=> Methylglyoxal + Orthophosphate (R01016, EC 4.2.3.3). Catalysed by methylglyoxal synthase: FAZ97_04370.
2-Deoxy-5-keto-D-gluconic acid 6-phosphate <=> 2-Deoxy-5-keto-D-gluconic acid. 2-Deoxy-5-keto-D-gluconic acid + ATP <=> 2-Deoxy-5-keto-D-gluconic acid 6-phosphate + ADP (R05661, EC 2.7.1.92). Catalysed by 5-dehydro-2-deoxygluconokinase: iolC (FAZ97_05000).
D-Ribulose 5-phosphate <=> D-Ribulose. ATP + D-Ribulose <=> ADP + D-Ribulose 5-phosphate (R01526, EC 2.7.1.47). Catalysed by D-ribulokinase: FAZ97_30720.
D-Ribulose <=> Ribitol. Ribitol + NAD+ <=> D-Ribulose + NADH + H+ (R01895, EC 1.1.1.56). Catalysed by ribitol 2-dehydrogenase: FAZ97_30715.
GTP <=> Guanosine 3'-diphosphate 5'-triphosphate. ATP + GTP <=> AMP + Guanosine 3'-diphosphate 5'-triphosphate (R00429, EC 2.7.6.5). Catalysed by GTP pyrophosphokinase: FAZ97_05190; GTP diphosphokinase / guanosine-3',5'-bis(diphosphate) 3'-diphosphatase: FAZ97_10505.
Guanosine 3'-diphosphate 5'-triphosphate <=> Guanosine 3',5'-bis(diphosphate). Guanosine 3'-diphosphate 5'-triphosphate + H2O <=> Guanosine 3',5'-bis(diphosphate) + Orthophosphate (R03409, EC 3.6.1.11, 3.6.1.40). Catalysed by exopolyphosphatase / guanosine-5'-triphosphate,3'-diphosphate pyrophosphatase: ppx (FAZ97_09410).
Guanosine 3',5'-bis(diphosphate) <=> GDP. Guanosine 3',5'-bis(diphosphate) + H2O <=> GDP + Diphosphate (R00336, EC 3.1.7.2). Catalysed by GTP diphosphokinase / guanosine-3',5'-bis(diphosphate) 3'-diphosphatase: FAZ97_10505.
GDP <=> GTP. GTP + Pyruvate <=> GDP + Phosphoenolpyruvate (R00430, EC 2.7.1.40). Catalysed by pyruvate kinase: pyk.
GTP <=> 3',5'-Cyclic GMP. GTP <=> 3',5'-Cyclic GMP + Diphosphate (R00434, EC 4.6.1.1). Catalysed by adenylate cyclase: FAZ97_16710, FAZ97_24530.
Guanine <=> GMP. GMP + Diphosphate <=> Guanine + 5-Phospho-alpha-D-ribose 1-diphosphate (R01229, EC 2.4.2.8). Catalysed by hypoxanthine phosphoribosyltransferase: FAZ97_12220.
Xanthine <=> Xanthosine 5'-phosphate. Xanthosine 5'-phosphate + Diphosphate <=> Xanthine + 5-Phospho-alpha-D-ribose 1-diphosphate (R02142, EC 2.4.2.8). Catalysed by hypoxanthine phosphoribosyltransferase: FAZ97_12220.
Xanthosine 5'-phosphate <=> Xanthosine. Xanthosine 5'-phosphate + H2O <=> Xanthosine + Orthophosphate (R02719, EC 3.1.3.5). Catalysed by 5'-nucleotidase: FAZ97_12095; 5'/3'-nucleotidase: surE.
Xanthosine <=> Xanthine. Xanthosine + Orthophosphate <=> Xanthine + alpha-D-Ribose 1-phosphate (R02297, EC 2.4.2.1). Catalysed by purine/pyrimidine-nucleoside phosphorylase: FAZ97_14950.
dGTP <=> dGMP. dGTP + H2O <=> dGMP + Diphosphate (R01855, EC 3.6.1.-). Catalysed by XTP/dITP diphosphohydrolase: rdgB (FAZ97_10530).
dGTP <=> Deoxyguanosine. dGTP + H2O <=> Deoxyguanosine + Triphosphate (R01856, EC 3.1.5.1). Catalysed by dGTPase: FAZ97_12930.
Deoxyguanosine <=> dGMP. dGMP + H2O <=> Deoxyguanosine + Orthophosphate (R01968, EC 3.1.3.5). Catalysed by 5'-nucleotidase: FAZ97_12095; 5'/3'-nucleotidase: surE.
GTP <=> dGTP. GTP + Formate <=> dGTP + CO2 + H2O (R11633, EC 1.1.98.6). Catalysed by ribonucleoside-triphosphate reductase (formate): FAZ97_19430.
Dihydrofolate <=> Folate. Dihydrofolate + NAD+ <=> Folate + NADH + H+ (R02235, EC 1.5.1.3). Catalysed by dihydrofolate reductase: FAZ97_10055.
Folate <=> Tetrahydrofolate. Tetrahydrofolate + 2 NAD+ <=> Folate + 2 NADH + 2 H+ (R00937, EC 1.5.1.3). Catalysed by dihydrofolate reductase: FAZ97_10055.
Tetrahydrofolate <=> 10-Formyltetrahydrofolate. 10-Formyltetrahydrofolate + H2O <=> Formate + Tetrahydrofolate (R00944, EC 3.5.1.10). Catalysed by formyltetrahydrofolate deformylase: purU (FAZ97_01590), purU (FAZ97_18295), purU (FAZ97_18845).
Folinic acid <=> 5,10-Methenyltetrahydrofolate. ATP + Folinic acid + H+ <=> ADP + Orthophosphate + 5,10-Methenyltetrahydrofolate (R02301, EC 6.3.3.2). Catalysed by 5-formyltetrahydrofolate cyclo-ligase: FAZ97_13490.
Tetrahydrofolate <=> 10-Formyltetrahydrofolate. L-Methionyl-tRNA + 10-Formyltetrahydrofolate <=> Tetrahydrofolate + N-Formylmethionyl-tRNA (R03940, EC 2.1.2.9). Catalysed by methionyl-tRNA formyltransferase: FAZ97_00150, FAZ97_07695.
Tetrahydrofolate <=> 5,10-Methenyltetrahydrofolate. 5'-Phosphoribosylglycinamide + 5,10-Methenyltetrahydrofolate + H2O <=> 5'-Phosphoribosyl-N-formylglycinamide + Tetrahydrofolate (R04326, EC 2.1.2.2). Catalysed by phosphoribosylglycinamide formyltransferase 1: FAZ97_11010.
Folate <=> Tetrahydrofolate. Tetrahydrofolate + 2 NADP+ <=> Folate + 2 NADPH + 2 H+ (R00940, EC 1.5.1.3). Catalysed by dihydrofolate reductase: FAZ97_10055.
Dihydrofolate <=> Folate. Dihydrofolate + NADP+ <=> Folate + NADPH + H+ (R02236, EC 1.5.1.3). Catalysed by dihydrofolate reductase: FAZ97_10055.
L-Methionine <=> Methanethiol. O-Acetyl-L-homoserine + Methanethiol <=> L-Methionine + Acetate (R00651, EC 2.5.1.49). Catalysed by O-acetylhomoserine (thiol)-lyase: FAZ97_05130, FAZ97_27560.
Methanethiol <=> Hydrogen sulfide. Methanethiol + Oxygen + H2O <=> Hydrogen sulfide + Formaldehyde + Hydrogen peroxide (R01851, EC 1.8.3.4). Catalysed by methanethiol oxidase: FAZ97_20975.
Thiosulfate <=> Sulfite. Thiosulfate + Cyanide ion <=> Sulfite + Thiocyanate (R01931, EC 2.8.1.1). Catalysed by thiosulfate/3-mercaptopyruvate sulfurtransferase: FAZ97_21975.
Sulfate <=> Adenylyl sulfate. ADP + Sulfate <=> Orthophosphate + Adenylyl sulfate (R00530, EC 2.7.7.5). Catalysed by sulfate adenylyltransferase (ADP) / ATP adenylyltransferase: FAZ97_04965.
Adenylyl sulfate <=> P1,P4-Bis(5'-adenosyl)tetraphosphate. Adenylyl sulfate + ATP <=> Sulfate + P1,P4-Bis(5'-adenosyl)tetraphosphate (R01618, EC 2.7.7.53). Catalysed by sulfate adenylyltransferase (ADP) / ATP adenylyltransferase: FAZ97_04965.
P1,P4-Bis(5'-adenosyl)tetraphosphate <=> ADP. P1,P4-Bis(5'-adenosyl)tetraphosphate + H2O <=> 2 ADP (R00125, EC 3.6.1.41). Catalysed by bis(5'-nucleosyl)-tetraphosphatase (symmetrical): FAZ97_03185.
AMP <=> Adenine. AMP + H2O <=> Adenine + D-Ribose 5-phosphate (R00182, EC 3.2.2.4). Catalysed by AMP nucleosidase: FAZ97_22025.
AMP <=> Adenosine. ATP + Adenosine <=> ADP + AMP (R00185, EC 2.7.1.20). Catalysed by adenosine kinase: FAZ97_12170.
Adenosine <=> Adenine. Adenosine + Orthophosphate <=> Adenine + alpha-D-Ribose 1-phosphate (R01561, EC 2.4.2.1). Catalysed by purine-nucleoside/S-methyl-5'-thioadenosine phosphorylase / adenosine deaminase: pgeF; purine/pyrimidine-nucleoside phosphorylase: FAZ97_14950.
AMP <=> Adenine. AMP + Diphosphate <=> Adenine + 5-Phospho-alpha-D-ribose 1-diphosphate (R00190, EC 2.4.2.7). Catalysed by adenine phosphoribosyltransferase: FAZ97_01575.
P1,P4-Bis(5'-adenosyl)tetraphosphate <=> ADP. ADP + ATP <=> Orthophosphate + P1,P4-Bis(5'-adenosyl)tetraphosphate (R00126, EC 2.7.7.53). Catalysed by sulfate adenylyltransferase (ADP) / ATP adenylyltransferase: FAZ97_04965.
ATP <=> 3',5'-Cyclic AMP. ATP <=> 3',5'-Cyclic AMP + Diphosphate (R00089, EC 4.6.1.1). Catalysed by adenylate cyclase: FAZ97_16710, FAZ97_24530.
3',5'-Cyclic AMP <=> AMP. 3',5'-Cyclic AMP + H2O <=> AMP (R00191, EC 3.1.4.53). Catalysed by 3',5'-cyclic-AMP phosphodiesterase: FAZ97_05400.
dATP <=> dADP. dATP + Pyruvate <=> dADP + Phosphoenolpyruvate (R01138, EC 2.7.1.40). Catalysed by pyruvate kinase: pyk.
dADP <=> dAMP. ATP + dAMP <=> ADP + dADP (R01547, EC 2.7.4.3). Catalysed by adenylate kinase: FAZ97_11225.
dAMP <=> Deoxyadenosine. dAMP + H2O <=> Deoxyadenosine + Orthophosphate (R02088, EC 3.1.3.5). Catalysed by 5'-nucleotidase: FAZ97_12095; 5'/3'-nucleotidase: surE.
ATP <=> dATP. ATP + Formate <=> dATP + CO2 + H2O (R11634, EC 1.1.98.6). Catalysed by ribonucleoside-triphosphate reductase (formate): FAZ97_19430.
Sulfite <=> Sulfate. Sulfite + Quinone + H2O <=> Sulfate + Hydroquinone (R11487, EC 1.8.5.6). Catalysed by sulfite dehydrogenase (quinone) subunit SoeA: FAZ97_21295; sulfite dehydrogenase (quinone) subunit SoeB: FAZ97_21290, FAZ97_21790; sulfite dehydrogenase (quinone) subunit SoeC: FAZ97_21285.
Methanesulfonic acid <=> Sulfite. Methanesulfonic acid + Reduced FMN + Oxygen <=> FMN + Sulfite + H2O + Formaldehyde (R10206, EC 1.14.14.34, 1.14.14.5). Catalysed by FMN reductase: FAZ97_14820; alkanesulfonate monooxygenase: ssuD (FAZ97_07940), ssuD (FAZ97_31425).
L-Methionine <=> L-Methionine S-oxide. L-Methionine + Thioredoxin disulfide + H2O <=> L-Methionine S-oxide + Thioredoxin (R02025, EC 1.8.4.14). Catalysed by L-methionine (R)-S-oxide reductase: FAZ97_32115.
Cob(I)yrinate a,c diamide <=> Adenosyl cobyrinate a,c diamide. Cob(I)yrinate a,c diamide + ATP <=> Adenosyl cobyrinate a,c diamide + Triphosphate (R05220, EC 2.5.1.17). Catalysed by cob(I)alamin adenosyltransferase: FAZ97_02345; cob(I)alamin adenosyltransferase: cobO.
1-(5'-Phosphoribosyl)-5-amino-4-imidazolecarboxamide <=> 5-Amino-4-imidazolecarboxyamide. 1-(5'-Phosphoribosyl)-5-amino-4-imidazolecarboxamide + Diphosphate <=> 5-Amino-4-imidazolecarboxyamide + 5-Phospho-alpha-D-ribose 1-diphosphate (R04378, EC 2.4.2.7). Catalysed by adenine phosphoribosyltransferase: FAZ97_01575.
Hypoxanthine <=> Adenine. Adenine + H2O <=> Hypoxanthine + Ammonia (R01244, EC 3.5.4.2). Catalysed by adenine deaminase: FAZ97_10410.
IMP <=> Hypoxanthine. IMP + Diphosphate <=> Hypoxanthine + 5-Phospho-alpha-D-ribose 1-diphosphate (R01132, EC 2.4.2.8). Catalysed by hypoxanthine phosphoribosyltransferase: FAZ97_12220.
Dimethylallyl diphosphate <=> tRNA containing 6-isopentenyladenosine. Dimethylallyl diphosphate + tRNA adenine <=> Diphosphate + tRNA containing 6-isopentenyladenosine (R01122, EC 2.5.1.75). Catalysed by tRNA dimethylallyltransferase: miaA (FAZ97_11420).
3-Methyl-2-oxobutanoic acid <=> L-Valine. L-Valine + Pyruvate <=> 3-Methyl-2-oxobutanoic acid + L-Alanine (R01215, EC 2.6.1.66). Catalysed by alanine-synthesizing transaminase: FAZ97_07665.
alpha-D-Glucose <=> D-Fructose (R00878, EC 5.3.1.5). Catalysed by xylose isomerase: xylA (FAZ97_05290).
D-Fructose <=> D-Fructose 6-phosphate. ATP + D-Fructose <=> ADP + D-Fructose 6-phosphate (R00760, EC 2.7.1.4). Catalysed by fructokinase: FAZ97_00825.
D-Fructose 1-phosphate <=> Glycerone phosphate. D-Fructose 1-phosphate <=> Glycerone phosphate + D-Glyceraldehyde (R02568, EC 4.1.2.13). Catalysed by fructose-bisphosphate aldolase, class I: FAZ97_19760; fructose-bisphosphate aldolase, class II: FAZ97_11590.
D-Mannose <=> D-Mannose 6-phosphate. Protein N(pi)-phospho-L-histidine + D-Mannose <=> Protein histidine + D-Mannose 6-phosphate (R02630, EC 2.7.1.191). Catalysed by mannose PTS system EIIA component: FAZ97_01230.
alpha-D-Glucose <=> beta-D-Glucose (R01602, EC 5.1.3.3). Catalysed by aldose 1-epimerase: FAZ97_01820, FAZ97_05280, FAZ97_33505.
beta-D-Glucose <=> beta-D-Glucose 6-phosphate. ATP + beta-D-Glucose <=> ADP + beta-D-Glucose 6-phosphate (R01600, EC 2.7.1.2). Catalysed by glucokinase: FAZ97_10740.
beta-D-Glucose <=> beta-D-Glucose 6-phosphate. Polyphosphate + beta-D-Glucose <=> Polyphosphate + beta-D-Glucose 6-phosphate (R02187, EC 2.7.1.63). Catalysed by polyphosphate glucokinase: FAZ97_29585.
CTP <=> CMP. CTP + H2O <=> CMP + Diphosphate (R00515, EC 3.6.1.-). Catalysed by nucleoside triphosphate pyrophosphatase: FAZ97_04325.
CMP <=> Cytidine. CMP + H2O <=> Cytidine + Orthophosphate (R00511, EC 3.1.3.5). Catalysed by 5'-nucleotidase: FAZ97_12095; 5'/3'-nucleotidase: surE.
Uracil <=> Cytosine. Cytosine + H2O <=> Uracil + Ammonia (R00974, EC 3.5.4.1). Catalysed by cytosine/creatinine deaminase: FAZ97_05575.
Uracil <=> Pseudouridine 5'-phosphate. Uracil + D-Ribose 5-phosphate <=> Pseudouridine 5'-phosphate + H2O (R01055, EC 4.2.1.70). Catalysed by pseudouridylate synthase: FAZ97_27815.
Cytidine <=> Cytosine. Cytidine + Orthophosphate <=> Cytosine + alpha-D-Ribose 1-phosphate (R02296, EC 2.4.2.2). Catalysed by purine/pyrimidine-nucleoside phosphorylase: FAZ97_14950.
CDP <=> CMP. ATP + CMP <=> ADP + CDP (R00512, EC 2.7.4.25). Catalysed by CMP/dCMP kinase: FAZ97_10245.
dCTP <=> dUTP. dCTP + H2O <=> dUTP + Ammonia (R02325, EC 3.5.4.13). Catalysed by dCTP deaminase: FAZ97_03760.
dUDP <=> dUMP. ATP + dUMP <=> ADP + dUDP (R02098, EC 2.7.4.9). Catalysed by dTMP kinase: FAZ97_07090.
dUTP <=> UTP. UTP + Formate <=> dUTP + CO2 + H2O (R11635, EC 1.1.98.6). Catalysed by ribonucleoside-triphosphate reductase (formate): FAZ97_19430.
CTP <=> dCTP. CTP + Formate <=> dCTP + CO2 + H2O (R11636, EC 1.1.98.6). Catalysed by ribonucleoside-triphosphate reductase (formate): FAZ97_19430.
D-Lysine <=> 6-Amino-2-oxohexanoate. D-Lysine + 2-Oxo acid <=> 6-Amino-2-oxohexanoate + D-Amino acid (R02851, EC 2.6.1.21). Catalysed by D-alanine transaminase: FAZ97_01125.
Cadaverine <=> 5-Aminopentanal. Cadaverine + H2O + Oxygen <=> 5-Aminopentanal + Ammonia + Hydrogen peroxide (R06740, EC 1.4.3.21). Catalysed by primary-amine oxidase: FAZ97_08940.
L-Pipecolate <=> Delta1-Piperideine-2-carboxylate. L-Pipecolate + NAD+ <=> Delta1-Piperideine-2-carboxylate + NADH + H+ (R02201, EC 1.5.1.1). Catalysed by 1-piperideine-2-carboxylate/1-pyrroline-2-carboxylate reductase [NAD(P)H]: FAZ97_20335.
L-Serine <=> D-Serine (R00589, EC 5.1.1.10). Catalysed by amino-acid racemase: FAZ97_05565.
L-Serine <=> Dehydroalanine. L-Serine <=> Dehydroalanine + H2O (R00590, EC 4.3.1.17). Catalysed by L-serine dehydratase: FAZ97_14035, FAZ97_18725; L-serine/L-threonine ammonia-lyase: FAZ97_29320.
L-Serine <=> 5,10-Methylenetetrahydromethanopterin. L-Serine + 5,6,7,8-Tetrahydromethanopterin <=> 5,10-Methylenetetrahydromethanopterin + Glycine + H2O (R09099, EC 2.1.2.1). Catalysed by glycine hydroxymethyltransferase: FAZ97_11320, FAZ97_18765, FAZ97_30955.
D-Glycerate <=> 2-Hydroxy-3-oxopropanoate. D-Glycerate + NAD+ <=> 2-Hydroxy-3-oxopropanoate + NADH + H+ (R01745, EC 1.1.1.60). Catalysed by 2-hydroxy-3-oxopropionate reductase: FAZ97_07790.
D-Glycerate <=> 2-Hydroxy-3-oxopropanoate. D-Glycerate + NADP+ <=> 2-Hydroxy-3-oxopropanoate + NADPH + H+ (R01747, EC 1.1.1.60). Catalysed by 2-hydroxy-3-oxopropionate reductase: FAZ97_07790.
